Selenoamino acid metabolism in an organism or community that the file does not name
Subsystem of SRR9206195.asm1 (Gibbons-Lab/2021_microbiome_course_data), a genome-scale metabolic model of an organism or community that the file does not name. It holds 4 reactions and 3 genes.
The model file names no subsystems; reactions are grouped by the subsystem or pathway that their identifiers have in BiGG, VMH, KEGG or MetaCyc, so a group may be only a fragment of its pathway.

1. Se-Adenosylselenohomocysteine hydrolase (SEAHCYSHYD), EC 3.3.1.1
   H2O + Se-Adenosylselenohomocysteine -> Adenosine + Selenohomocysteine  (cytosol)
   Genes: k141_65_76
   MetaNetX MNXR104302

2. Se-Adenosylselenohomocysteine hydrolase (SEAHCYSHYD_1), EC 3.3.1.1
   H2O + Se-Adenosylselenohomocysteine <-> Adenosine + Selenohomocysteine  (cytosol)
   Genes: k141_65_76
   MetaNetX MNXR104302

3. O3-Acetyl-L-serine acetate-lyase (adding hydrogen sulfide), cytosol (ACSERL), EC 2.5.1.47
   O-Acetyl-L-serine + Selenide -> Acetate + Selenocysteine  (cytosol)
   Genes: k141_0_111
   KEGG R03601; MetaNetX MNXR95414

4. Selenocysteine lyase (nadph) (SELCYSLY3)
   NADPH + Selenocysteine -> L-Alanine + NADP+ + Selenide  (cytosol)
   Genes: k141_30_8
   MetaNetX MNXR104313

Genes: k141_0_111, k141_65_76, k141_30_8